pyrimidine deoxyribonucleotide phosphorylation in Eggerthella lenta DSM 2243
Subsystem of Generated by homology with MetaCyc database (JunGeng/Microbiota-D3), a genome-scale metabolic model of Eggerthella lenta DSM 2243. It holds 4 reactions and 4 genes.

1. thymidylate kinase;dTMP kinase, EC 2.7.4.12, 2.7.4.13, 2.7.4.9
   ATP + dTMP -> ADP + dTDP  (system)
   Genes: tmk
   Rhea 13518; KEGG R02094

2. dTDP kinase, EC 2.7.4.6
   ATP + dTDP -> ADP + dTTP  (system)
   Genes: ndk or LUA64_RS10460
   Rhea 27683; KEGG R02093

3. dCMP kinase, EC 2.7.4.25, 2.7.4.14, 2.7.4.13
   ATP + dCMP -> ADP + dCDP  (system)
   Genes: WP_015760531.1
   Rhea 25095; KEGG R01665

4. dCDP kinase, EC 2.7.4.6
   ATP + dCDP -> ADP + dCTP  (system)
   Genes: ndk or LUA64_RS10460
   Rhea 27679; KEGG R02326

Genes: tmk, ndk, LUA64_RS10460, WP_015760531.1